One subsystem of Path2Models BMID000000140672, a genome-scale metabolic model of Truepera radiovictrix (strain DSM 17093 / CIP 108686 / LMG 22925 / RQ-24): 6 reactions and 7 genes.
The model assigns no subsystems; reactions are grouped by the KEGG pathway of their KEGG reaction, so a group may be only a fragment of its pathway. Arrows are two-way because the pipeline did not curate directions.

- CoA + 5-methyl-3-oxo-4-hexenoyl-CoA <-> acetyl-CoA(4-) + 3-methylbut-2-enoyl-CoA in the intracellular. 3-methylcrotonyl-CoA:acetyl-CoA C-acyltransferase (EC 2.3.1.16), encoded by Trad_2739 or Trad_2771.
- CoA + 7-methyl-3-oxooct-6-enoyl-CoA OK <-> acetyl-CoA(4-) + 5-methylhex-4-enoyl-CoA in the intracellular. 7-methyl-3-oxo-6-octenoyl-CoA:acetyl-CoA C-acyltransferase (EC 2.3.1.-, 2.3.1.16), encoded by Trad_2739 or Trad_2771.
- FADH2 + (2E)-5-methylhexa-2,4-dienoyl-CoA <-> 5-methylhex-4-enoyl-CoA + FAD in the intracellular. R08092 (EC 1.3.99.-), encoded by Trad_1723 or Trad_2322 or Trad_2324.
- H(+) + NADH(2-) + 5-methyl-3-oxo-4-hexenoyl-CoA <-> 3-hydroxy-5-methylhex-4-enoyl-CoA + NAD(+) in the intracellular. 3-hydroxy-5-methylhex-4-enoyl-CoA:NAD+ oxidoreductase (EC 1.1.1.35), encoded by Trad_2740.
- H2O + (2E)-5-methylhexa-2,4-dienoyl-CoA <-> 3-hydroxy-5-methylhex-4-enoyl-CoA in the intracellular. 3-hydroxy-5-methylhex-4-enoyl-CoA hydro-lyase (EC 4.2.1.-, 4.2.1.17), encoded by Trad_2740.
- 4 H(+) + acetate + 7-methyl-3-oxooct-6-enoyl-CoA OK <-> 4 H(+) + 3-hydroxy-3-(4-methylpent-3-en-1-yl)glutaryl-CoA(5-) in the intracellular. 3-hydroxy-3-(4-methylpent-3-en-1-yl)glutaryl-CoA acetate-lyase (7-methyl-3-oxooct-6-enoyl-CoA-forming) (EC 4.1.3.26, 4.1.3.4), encoded by Trad_2936.

Subsystem: Geraniol degradation